Trehalose (SMP0658842)

Organism: Pseudomonas aeruginosa
Category: Metabolite Pathway / Metabolic
Propagated by homology from SMP0515786

Summary
The pathway of trehalose utilization in Escherichia coli is different at low and high osmolarity. The low osmolarity system takes up trehalose as trehalose 6-phosphate which is hydrolyzed to glucose and glucose 6-phosphate. treB and treC, the genes for the enzymes involved, form an operon that is controlled by TreR (encoded by treR), the repressor of the system, for which trehalose 6-phosphate is the inducer. The trehalose effector pathway is a trehalose utilization process regulated by the transcriptional regulator TreR. TreR typically functions as a repressor and responds to the presence of trehalose, a disaccharide composed of two glucose molecules. Upon sensing trehalose, TreR undergoes a conformational change that reduces its DNA-binding affinity, thereby allowing transcription of downstream genes involved in trehalose metabolism. Key genes regulated by the TreR regulog include: amyE – Encodes α-amylase, which breaks down complex carbohydrates like starch into simpler sugars, potentially increasing trehalose availability or serving as an auxiliary component in broader carbohydrate metabolism. treE – Encodes trehalase, an enzyme that hydrolyzes trehalose into two glucose molecules, enabling their entry into glycolytic pathways for energy production. treF – Typically encodes a cytoplasmic trehalase, also responsible for degrading trehalose within the cell, supporting efficient utilization of imported or cytoplasmic trehalose. treG – Encodes trehalose-6-phosphate hydrolase, which breaks down trehalose-6-phosphate (an intermediate in trehalose metabolism), aiding in both synthesis and degradation pathways depending on the metabolic context.